One subsystem of 556325.0 (lanl/friendlyNets), a genome-scale metabolic model of Neomicrococcus aestuarii: 9 reactions and 6 genes.
The model file names no subsystems; reactions are grouped by the subsystem or pathway that their identifiers have in BiGG, VMH, KEGG or MetaCyc, so a group may be only a fragment of its pathway.

- H2O + Thiamin → 4-Methyl-5--2-hydroxyethyl-thiazole + H+ + Toxopyrimidine in the cytosol. Thiamin hydrolase (EC 3.5.99.2), encoded by WP_071894625.1.
- Toxopyrimidine + ATP → 4-Amino-5-phosphomethyl-2-methylpyrimidine + ADP + H+ in the cytosol. ATP:4-amino-5-hydroxymethyl-2-methylpyrimidine 5-phosphotransferase (EC 2.7.1.49), encoded by WP_071894626.1.
- ATP + H+ + 4-Amino-5-phosphomethyl-2-methylpyrimidine → ADP + 4-Amino-2-methyl-5-diphosphomethylpyrimidine in the cytosol. ATP:4-amino-2-methyl-5-phosphomethylpyrimidine phosphotransferase (EC 2.7.4.7), encoded by WP_071894626.1.
- 4-Methyl-5--2-phosphoethyl-thiazole + 4-Amino-2-methyl-5-diphosphomethylpyrimidine → Thiamine phosphate + PPi in the cytosol. 2-methyl-4-amino-5-hydroxymethylpyrimidine-diphosphate:4-methyl-5-(2-phosphoethyl)-thiazole 2-methyl-4-aminopyridine-5-methenyltransferase (EC 2.5.1.3), encoded by WP_071894624.1.
- ATP + H+ + Thiamine phosphate → ADP + TPP in the cytosol. ATP:thiamin-phosphate phosphotransferase (EC 2.7.4.16), encoded by WP_084636908.1.
- 2-(2-Carboxy-4-methylthiazol-5-yl)ethyl phosphate + 2 H+ + 4-Amino-2-methyl-5-diphosphomethylpyrimidine → CO2 + PPi + Thiamine phosphate in the cytosol. thiamine-phosphate diphosphorylase (EC 2.5.1.3), encoded by WP_071894624.1.
- Toxopyrimidine → AIR in the cytosol. rxn02485, no gene assigned.
- ATP + 4-Methyl-5--2-hydroxyethyl-thiazole → ADP + H+ + 4-Methyl-5--2-phosphoethyl-thiazole in the cytosol. ATP:4-methyl-5-(2-hydroxyethyl)-thiazole 2-phosphotransferase (EC 2.7.1.50), encoded by WP_232317999.1.
- Pyruvate + H+ + Glyceraldehyde3-phosphate → CO2 + 1-deoxy-D-xylulose5-phosphate in the cytosol. 1-Deoxy-D-xylulose-5-phosphate pyruvate-lyase (carboxylating) (EC 2.2.1.7), encoded by WP_071893260.1.

Subsystem: Thiamine metabolism